SRR22360824_bin.17 (ParkinsonLab/Chicken_microbiome): bile acid 7beta-dehydroxylation
Organism: an organism or community that the file does not name
6 reactions and 2 genes.

1. 3alpha-Hydroxy-5beta-cholanate:NAD+ oxidoreductase (rxn02890_c0), EC 1.1.1.52
   NAD + Lithocholate ⇌ H+ + NADH + 3-Oxo-5beta-cholanate  (cytosol)
   Genes: k141_172527_18263_16692
   KEGG R04139; MetaNetX MNXR108682

2. 3,7,12-trioxo-5beta-cholanate dehydrogenase (rxn21854_c0), EC 1.1.1.52
   NAD + Cholate ⇌ H+ + NADH + (5beta,7alpha,12alpha)-7,12-dihydroxy-3-oxocholan-24-oate  (cytosol)
   Genes: k141_172527_18263_16692

3. rxn43871_c0, EC 1.3.1.114
   H+ + NADH + 12-alpha-hydroxy-3 oxochol-4-enoate → NAD + (5beta,12alpha)-12-hydroxy-3-oxocholan-24-oate  (cytosol)
   Genes: k141_118127_18314_17154

4. 3alpha-hydroxycholanate dehydrogenase (NAD+) utilizing DCA (rxn45097_c0), EC 1.1.1.52
   NAD + Deoxycholate ⇌ H+ + NADH + (5beta,12alpha)-12-hydroxy-3-oxocholan-24-oate  (cytosol)
   Genes: k141_172527_18263_16692

5. 3-alpha hydroxysteroid dehydrogenase, NAD+ dependent (rxn90075_c0), EC 1.1.1.52
   NAD [cytosol] + Cholate [extracellular space] ⇌ H+ [cytosol] + NADH [cytosol] + (5beta,7alpha,12alpha)-7,12-dihydroxy-3-oxocholan-24-oate [extracellular space]
   Genes: k141_172527_18263_16692

6. 3-dehydro-bile acid Δ4,6-reductase (rxn90082_c0), EC 1.3.1.114
   H+ + NADH + 3-oxochol-4-en-24-oate-c0 → NAD + 3-Oxo-5beta-cholanate  (cytosol)
   Genes: k141_118127_18314_17154